Peptidoglycan biosynthesis in Taylorella equigenitalis ATCC 35865
Subsystem of KBase model GCF_000276685.1, a genome-scale metabolic model of Taylorella equigenitalis ATCC 35865. It holds 7 reactions and 4 genes.
The model file names no subsystems; reactions are grouped by the subsystem or pathway that their identifiers have in BiGG, VMH, KEGG or MetaCyc, so a group may be only a fragment of its pathway.

1. Undecaprenyl-diphosphate phosphohydrolase (rxn03901_c0), EC 3.6.1.27
   H2O + Bactoprenyl diphosphate -> Phosphate + 2 H+ + Undecaprenylphosphate  (cytosol)
   Genes: KUI_RS02935

2. UDPMurAc(oyl-L-Ala-D-gamma-Glu-L-Lys-D-Ala-D-Ala):undecaprenyl-phosphate phospho-N-acetylmuramoyl-pentapeptide-transferase (rxn03903_c0), EC 2.7.8.13
   Undecaprenylphosphate + UDPMurAc(oyl-L-Ala-D-gamma-Glu-L-Lys-D-Ala-D-Ala) <-> UMP + MurAc(oyl-L-Ala-D-gamma-Glu-L-Lys-D-Ala-D-Ala)-diphospho- undecaprenol  (cytosol)
   Genes: KUI_RS06485

3. UDP-N-acetylmuramoyl-L-alanyl-gamma-D-glutamyl-meso-2,6-diaminopimeloyl-D-alanyl-D-alanine:undecaprenyl-phosphate phospho-N-acetylmuramoyl-pentapeptide-transferase (rxn03904_c0), EC 2.7.8.13
   Undecaprenylphosphate + UDP-N-acetylmuramoyl-L-alanyl-D-glutamyl-6-carboxy-L-lysyl-D-alanyl- D-alanine <-> UMP + Undecaprenyl-diphospho-N-acetylmuramoyl-L-alanyl-D-glutamyl-meso-2-6-diaminopimeloyl-D-alanyl-D-alanine  (cytosol)
   Genes: KUI_RS06485

4. UDP-N-acetyl-D-glucosamine:undecaprenyl-diphospho-N-acetylmuramoyl-L-alanyl-gamma-D-glutamyl-meso-2,6-diaminopimeloyl-D-alanyl-D-alanine 4-beta-N-acetylglucosaminlytransferase (rxn03408_c0), EC 2.4.1.227
   UDP-N-acetylglucosamine + Undecaprenyl-diphospho-N-acetylmuramoyl-L-alanyl-D-glutamyl-meso-2-6-diaminopimeloyl-D-alanyl-D-alanine <-> UDP + Undecaprenyl-diphospho-N-acetylmuramoyl--N-acetylglucosamine-L-ala-D-glu-meso-2-6-diaminopimeloyl-D-ala-D-ala  (cytosol)
   Genes: KUI_RS06470

5. Undecaprenyl-diphospho-N-acetylmuramoyl-(N-acetylglucosamine)- (rxn03409_c0), EC 6.3.1.2
   ATP + NH3 + Undecaprenyl-diphospho-N-acetylmuramoyl--N-acetylglucosamine-L-ala-D-glu-meso-2-6-diaminopimeloyl-D-ala-D-ala -> ADP + Phosphate + H+ + Undecaprenyl-diphospho-N-acetylmuramoyl-(N-acetylglucosamine)-L-alanyl-D-glutaminyl-meso-2,6-diaminopimeloyl-D-alanyl-D-alanine  (cytosol)
   Genes: KUI_RS05315

6. UDP-N-acetyl-D-glucosamine:N-acetyl-alpha-D-muramyl(oyl-L-Ala-gamma-D-Glu-L-Lys-D-Ala-D-Ala)-diphosphoundecaprenol 4-beta-N-acetylglucosaminlytransferase (rxn03933_c0), EC 2.4.1.227
   UDP-N-acetylglucosamine + MurAc(oyl-L-Ala-D-gamma-Glu-L-Lys-D-Ala-D-Ala)-diphospho- undecaprenol <-> UDP + Undecaprenyl-diphospho-N-acetylmuramoyl-(N-acetylglucosamine)-L-alanyl-gamma-D-glutamyl-L-lysyl-D-alanyl-D-alanine  (cytosol)
   Genes: KUI_RS06470

7. Undecaprenyl-diphospho-N-acetylmuramoyl-(N-acetylglucosamine)-L-alanyl-gamma-D-glutamyl-L-lysyl-D-alanyl-D-alanine:ammonia ligase (ADP-forming) (rxn03407_c0), EC 6.3.5.-
   ATP + NH3 + Undecaprenyl-diphospho-N-acetylmuramoyl-(N-acetylglucosamine)-L-alanyl-gamma-D-glutamyl-L-lysyl-D-alanyl-D-alanine -> ADP + Phosphate + H+ + Undecaprenyl-diphospho-N-acetylmuramoyl-(N-acetylglucosamine)-L-alanyl-D-isoglutaminyl-L-lysyl-D-alanyl-D-alanine  (cytosol)
   Genes: KUI_RS05315